One subsystem of 562.0 (lanl/friendlyNets), a genome-scale metabolic model of Escherichia coli: 7 reactions and 6 genes.
The model file names no subsystems; reactions are grouped by the subsystem or pathway that their identifiers have in BiGG, VMH, KEGG or MetaCyc, so a group may be only a fragment of its pathway.

reaction | equation | compartment | EC | gene rule | PMID
adenylyltransferase and sulfurtransferase MOCS3 | Carboxyadenylated-MPT-synthases + PPi → MPT-Synthases + ATP | cytosol | 2.7.7.80 | MCZ6948893.1 | -
thiocarboxylated molybdopterin synthase:cyclic pyranopterin monophosphate sulfurtransferase | Molybdopterin + 2 MPT-Synthases → H2O + 8-amino-2,12,12-trihydroxy-4,4a,5a,6,9,10,11,11a,12,12a-decahydro-[1,3,2]dioxaphosphinino[4',5':5,6]pyrano[3,2-g]pteridine 2-oxide + 2 Thiocarboxylated-MPT-synthases | cytosol | 2.8.1.12 | MCZ6948848.1 | -
rxn41896_c0 | 8-amino-2,12,12-trihydroxy-4,4a,5a,6,9,10,11,11a,12,12a-decahydro-[1,3,2]dioxaphosphinino[4',5':5,6]pyrano[3,2-g]pteridine 2-oxide + 2 Thiocarboxylated-MPT-synthases + H2O ⇌ Molybdopterin + 2 C-terminal Gly-Gly residue + 4 H+ | cytosol | 2.8.1.12 | MCZ6948848.1 | -
ATP:molybdopterin adenylyltransferase | ATP + Molybdopterin ⇌ PPi + 5'-O-{[({[(5aR,8R,9aR)-2-amino-4-oxo-6-sulfanyl-7-sulfido-3,5,5a,8,9a,10-hexahydro-4H-pyrano[3,2-g]pteridin-8-yl]methoxy}phosphinato)oxy]phosphinato}adenosine | cytosol | 2.7.7.75 | MCZ6948016.1 | -
adenylyl-molybdopterin:molybdate molybdate transferase (AMP-forming) | Molybdate + 5'-O-{[({[(5aR,8R,9aR)-2-amino-4-oxo-6-sulfanyl-7-sulfido-3,5,5a,8,9a,10-hexahydro-4H-pyrano[3,2-g]pteridin-8-yl]methoxy}phosphinato)oxy]phosphinato}adenosine + H+ → Mo-molybdopterin + H2O + AMP | cytosol | 2.10.1.1 | MCZ6948894.1 | -
rxn45996_c0 | H2O + (8S)-3',8-cyclo-7,8-dihydroguanosine 5'-triphosphate ⇌ PPi + 8-amino-2,12,12-trihydroxy-4,4a,5a,6,9,10,11,11a,12,12a-decahydro-[1,3,2]dioxaphosphinino[4',5':5,6]pyrano[3,2-g]pteridine 2-oxide | cytosol | 4.6.1.17 | MCZ6948846.1 | -
rxn45425_c0 | A(H2) + S-Adenosyl-L-methionine + GTP ⇌ an oxidized electron carrier + (8S)-3',8-cyclo-7,8-dihydroguanosine 5'-triphosphate + L-Methionine + H+ + 5'-Deoxyadenosine | cytosol | 4.1.99.22 | MCZ6948844.1 | -

Subsystem: molybdenum cofactor biosynthesis